Organism: Saccharomyces cerevisiae
Category: Metabolite Pathway / Metabolic

Description
The biosynthesis of cardiolipin (CL) begins in the endoplasmic reticulum. Glycerone phosphate interacts with an NADPH resulting in the release of NADP and glycerol 3-phosphate. Glycerol 3-phosphate reacts with glycerol-3-phosphate O-acyltransferase resulting in the release of 1-acyl-sn-glycerol 3-phosphate (lysophosphatidic acid or LysoPA). The resulting compound reacts with an acyl-CoA via lysophosphatidate acyltransferase, resulting in the release of a phosphatidic acid (PA or 1,2-diacyl-sn-glycerol 3-phosphate). Phosphatidic acid is transported to the mitochondrial outer membrane. Once in, it gets transported into the mitochondrial inner membrane. The phosphatidic acid reacts with cytidine triphosphate through a phosphatidate cytidyltransferase resulting in the release of a CDP-diacylglycerol (CDP-DG). The resulting compound reacts with a glycerol 3-phosphate through a CDP-diacylglycerol-glycerol-3-phosphate 3-phosphatidyltransferase resulting in the release of cytidine monophosphate and phosphatidylglycerophosphate (PGP). PGP reacts with phosphatidylglycerophosphatase GEP4 resulting in the release of phosphatidylglycerol (PG). PG reacts with a CDP-DG through a cardiolipin synthase resulting in the release of CL and cytidine monophosphate. Cardiolipin remodelling begins with the removal of an acyl chain to form 1-monolysocardiolipin (1-MLCL) via the lipase Cld1p. This is followed by the enzyme Taz1p transferring an acyl chain from a phospholipid (e.g. phosphatidylcholine) to reform cardiolipin.

Reactions
1. Hydrogen Ion + Glycerone phosphate + NADPH => NADP + Glycerol 3-phosphate
2. (2E)-Hexadecenoyl-CoA + Glycerol 3-phosphate => Coenzyme A + 1-palmitoylglycerol 3-phosphate; catalysed by Glycerol-3-phosphate O-acyltransferase (GPT2, SCT1)
3. Palmityl-CoA + 1-palmitoylglycerol 3-phosphate => Coenzyme A + PA(14:0/14:1(11Z)); catalysed by oleoyl-CoA: lysophosphatidate acyltransferase (LOA1, ALE1, TGL4, SLC1, TGL5)
4. Transport: PA(14:0/14:1(11Z)) [Mitochondrial Outer Membrane] => PA(14:0/14:1(11Z)) [Inner Membrane]; transporter: Ups1/Mdm35p heterodimer (UPS1, MDM35)
5. Transport: PA(14:0/14:1(11Z)) [Endoplasmic Reticulum] => PA(14:0/14:1(11Z)) [Mitochondrial Outer Membrane]; transporter: ERMES COMPLEX (MMM1, MDM12, MDM10, MDM34)
6. PA(14:0/14:1(11Z)) + Cytidine triphosphate + Hydrogen Ion => CDP-DG(14:0/14:1(11Z)) + Pyrophosphate; catalysed by Phosphatidate cytidylyltransferase (CDS1, TAM41); EC 2.7.7.41
7. CDP-DG(14:0/14:1(11Z)) + Glycerol 3-phosphate => Cytidine monophosphate + PGP(16:0/16:0) + Hydrogen Ion; catalysed by CDP-diacylglycerol--glycerol-3-phosphate 3-phosphatidyltransferase (PGS1); EC 2.7.8.5
8. Water + PGP(16:0/16:0) => PG(16:0/16:0) + Phosphate; catalysed by Phosphatidylglycerophosphatase GEP4, mitochondrial (GEP4); EC 3.1.3.27
9. PG(16:0/16:0) + CDP-DG(14:1(9Z)/22:1(9Z)) => Cytidine monophosphate + CL(14:0/14:1(11Z)/14:1(9Z)/22:1(9Z)) + Hydrogen Ion; catalysed by Cardiolipin synthase (CMP-forming) (CRD1); EC 2.7.8.41
10. CL(14:0/14:1(11Z)/14:1(9Z)/22:1(9Z)) => CL(14:0/14:1(11Z)/14:1(9Z)/22:1(9Z)) (the change is not specified)
11. CL(14:0/14:1(11Z)/14:1(9Z)/22:1(9Z)) => 1-MLCL(0:0/16:0/16:0/16:0); catalysed by lipase Cldp1 (CENPK1137D_3078)
12. 1-MLCL(0:0/16:0/16:0/16:0) => 2-MLCL(16:0/16:0/16:0/0:0)
13. 2-MLCL(16:0/16:0/16:0/0:0) => 2-MLCL(16:0/16:0/16:0/0:0) (the change is not specified)
14. 2-MLCL(16:0/16:0/16:0/0:0) => CL(14:0/14:1(11Z)/14:1(9Z)/22:1(9Z)); catalysed by transacylase Taz1p (CENPK1137D_1833)

Proteins
Glycerol-3-phosphate O-acyltransferase 2 (GPT2, P36148); Glycerol-3-phosphate O-acyltransferase 1 (SCT1, P32784); acyl-CoA:lyso-phospholipid acyltransferase (ALE1, Q08548); Probable 1-acyl-sn-glycerol-3-phosphate acyltransferase (SLC1, P33333); Lipase 4 (TGL4, P36165); Lysophosphatidic acid:oleoyl-CoA acyltransferase 1 (LOA1, Q06508); Lipase 5 (TGL5, Q12043); CDP-diacylglycerol--glycerol-3-phosphate 3-phosphatidyltransferase (PGS1, P25578); Phosphatidate cytidylyltransferase, mitochondrial (TAM41, P53230); Phosphatidylglycerophosphatase GEP4, mitochondrial (GEP4, P38812); Protein UPS1, mitochondrial (UPS1, Q05776); Mitochondrial distribution and morphology protein 34 (MDM34, P53083); Phosphatidate cytidylyltransferase (CDS1, P38221); Mitochondrial distribution and morphology protein 35 (MDM35, O60200); Maintenance of mitochondrial morphology protein 1 (MMM1, P41800); Mitochondrial distribution and morphology protein 10 (MDM10, P18409); Mitochondrial distribution and morphology protein 12 (MDM12, Q92328); Cardiolipin synthase (CMP-forming) (CRD1, Q07560); lipase Cldp1 (CENPK1137D_3078, N1P9W4); transacylase Taz1p (CENPK1137D_1833, N1NWI7)

Metabolites
(2E)-Hexadecenoyl-CoA; 1-MLCL(0:0/16:0/16:0/16:0); 1-palmitoylglycerol 3-phosphate; 2-MLCL(16:0/16:0/16:0/0:0); CDP-DG(14:0/14:1(11Z)); CDP-DG(14:1(9Z)/22:1(9Z)); CL(14:0/14:1(11Z)/14:1(9Z)/22:1(9Z)); Coenzyme A; Cytidine monophosphate; Cytidine triphosphate; Glycerol 3-phosphate; Glycerone phosphate; Hydrogen Ion; NADP; NADPH; PA(14:0/14:1(11Z)); PG(16:0/16:0); PGP(16:0/16:0); Palmityl-CoA; Phosphate; Pyrophosphate; Water

References
PMID 8196651, PMID 7961476, PMID 15210723, PMID 7476212, PMID 8789261, PMID 9169874, PMID 11544256, PMID 8196765, PMID 24374639, PMID 7608137, PMID 1332308, PMID 8972579, PMID 8203164

Pathway: Cardiolipin Biosynthesis CL(14:0/14:1(11Z)/14:1(9Z)/22:1(9Z)) (SMP0007439, PW008297)